TparvaMuguga (maureencarey/paradigm): Glycine, serine and threonine metabolism
Organism: an organism or community that the file does not name
4 reactions and 3 genes.
The model file names no subsystems; reactions are grouped by the subsystem or pathway that their identifiers have in BiGG, VMH, KEGG or MetaCyc, so a group may be only a fragment of its pathway.

reaction | equation | compartment | EC | gene rule | PMID
LPD5: Dihydrolipoamide dehydrogenase | Dihydrolipoyl carrier protein LarG + NAD+ → H+ + Lipoyl carrier protein LarG + NADH | cytosol | - | TP03_0227-t26_1-p1 | -
OBDHc: 2-Oxobutanoate dehydrogenase, cytosolic | 2-Oxobutanoate + CoA + NAD+ → CO2 + NADH + Propanoyl-CoA | cytosol | - | (TP01_0956-t26_1-p1 and TP03_0227-t26_1-p1 and TP04_0457-t26_1-p1) or (TP01_0956-t26_1-p1 and TP04_0457-t26_1-p1) | -
GCC2 | S aminomethyldihydrolipoamide + 5,6,7,8-Tetrahydrofolate → Dihydrolipoamide + 5,10-Methylenetetrahydrofolate + Ammonium | cytosol | 2.1.2.10 | - | -
GCCa: Glycine-cleavage complex | Glycine + H+ + Lipoylprotein → S Aminomethyldihydrolipoylprotein + CO2 | cytosol | 1.4.4.2 | - | -

Genes: TP03_0227-t26_1-p1, TP01_0956-t26_1-p1, TP04_0457-t26_1-p1